One subsystem of Gut microbiome atlas model msp_0527, a genome-scale metabolic model of [Clostridium] sp. CAG:307 (metagenomic species pangenome msp_0527): 3 reactions.
The model file names no subsystems; reactions are grouped by the subsystem or pathway that their identifiers have in BiGG, VMH, KEGG or MetaCyc, so a group may be only a fragment of its pathway.

- H2O + trans-2-Enoyl-OPC8-CoA → 3-Hydroxy-OPC8-CoA in the cytosol. rxn07679 (EC 4.2.1.17, 4.2.1.74), no gene assigned.
- H2O + trans-2-Enoyl-OPC6-CoA → 3-Hydroxy-OPC6-CoA in the cytosol. rxn07683 (EC 4.2.1.17, 4.2.1.74), no gene assigned.
- H2O + trans-2-Enoyl-OPC4-CoA → 3-Hydroxy-OPC4-CoA in the cytosol. rxn07687 (EC 4.2.1.17, 4.2.1.74), no gene assigned.

Subsystem: alpha-Linolenic acid metabolism